NAD de novo biosynthesis I (from aspartate) in an organism or community that the file does not name
Subsystem of GCA_000024945.1 (dienerlab/2026_strain_course), a genome-scale metabolic model of an organism or community that the file does not name. It holds 3 reactions and 1 gene.

- H2O + O2 + L-Aspartate => H2O2 + NH3 + Oxaloacetate in the cytosol. L-Aspartic acid:oxygen oxidoreductase (deaminating) (EC 1.4.3.16), encoded by CP001820_1_1707. KEGG R00357; MetaNetX MNXR96088.
- O2 + L-Aspartate => H+ + H2O2 + Iminoaspartate in the cytosol. L-aspartate:oxygen oxidoreductase (EC 1.4.3.16), encoded by CP001820_1_1707. KEGG R00481; MetaNetX MNXR96094.
- L-Aspartate + Fumarate => H+ + Iminoaspartate + Succinate in the cytosol. L-aspartate : fumarate oxidoreductase (deaminating) (EC 1.4.3.16), encoded by CP001820_1_1707.